SRR22360833_bin.13 (ParkinsonLab/Chicken_microbiome): N-acetylneuraminate and N-acetylmannosamine degradation II
Organism: an organism or community that the file does not name
6 reactions and 2 genes.

1. N-acetyl-D-glucosamine 2-epimerase (rxn00897_c0), EC 5.1.3.8
   N-Acetyl-D-glucosamine ⇌ N-Acetyl-D-mannosamine  (cytosol)
   Genes: k141_118127_3939_5051
   KEGG R01207; MetaNetX MNXR95247

2. N-Acetylneuraminate pyruvate-lyase (N-acetyl-D-mannosamine-forming) (rxn01322_c0), EC 4.1.3.3
   Neu5Ac ⇌ Pyruvate + N-Acetyl-D-mannosamine  (cytosol)
   Genes: k141_118127_2892_3803
   KEGG R01811; MetaNetX MNXR95296

3. N-Acetylneuraminate pyruvate-lyase (N-acetyl-D-mannosamine-forming) (rxn15266_c0), EC 4.1.3.3
   5-acetamido-3,5-dideoxy-D-glycero-alpha-D-galacto-non-2-ulopyranosonate ⇌ Pyruvate + N-Acetyl-D-mannosamine  (cytosol)
   Genes: k141_118127_2892_3803

4. N-Acetylneuraminate pyruvate-lyase (N-acetyl-D-mannosamine-forming) (rxn15267_c0), EC 4.1.3.3
   5-acetamido-3,5-dideoxy-D-glycero-beta-D-galacto-non-2-ulopyranosonate ⇌ Pyruvate + N-Acetyl-D-mannosamine  (cytosol)
   Genes: k141_118127_2892_3803

5. N-acetyl-D-glucosamine 2-epimerase (rxn15161_c0), EC 5.1.3.8
   N-Acetyl-beta-D-glucosamine ⇌ N-Acetyl-D-mannosamine  (cytosol)
   Genes: k141_118127_3939_5051

6. N-Acyl-D-glucosamine 2-epimerase (rxn06208_c0), EC 5.1.3.8
   N-Acyl-D-glucosamine ⇌ N-Acyl-D-mannosamine  (cytosol)
   Genes: k141_118127_3939_5051
   KEGG R02652; MetaNetX MNXR107644

Genes: k141_118127_3939_5051, k141_118127_2892_3803